Phenylalanine, tyrosine and tryptophan biosynthesis in Sanguibacteroides justesenii
Subsystem of 1547597.7 (emmamglass/ProbioticsAndWomensHealth), a genome-scale metabolic model of Sanguibacteroides justesenii. It holds 13 reactions and 11 genes.
The model file names no subsystems; reactions are grouped by the subsystem or pathway that their identifiers have in BiGG, VMH, KEGG or MetaCyc, so a group may be only a fragment of its pathway.
Gene identifiers with a prefix, such as ald:GFH31_03585, appear to be sequence matches in KEGG and can belong to other species.

reaction | equation | compartment | EC | gene rule | PMID
3-Phosphoshikimate 1-Carboxyvinyltransferase | 3-phosphoshikimate + Phosphoenolpyruvate -> 5-O--1-Carboxyvinyl-3-phosphoshikimate + Phosphate | cytosol | 2.5.1.19 | ald:GFH31_03585 or elt:FGE20_03965 | -
Chorismate Synthase | 5-O--1-Carboxyvinyl-3-phosphoshikimate -> Phosphate + Chorismate | cytosol | 4.2.3.5 | buy:D8S85_00930 | -
Chorismate Mutase | Chorismate -> Prephenate | cytosol | 5.4.99.5 | buy:D8S85_13160 | -
Prephenate Dehydratase | H+ + Prephenate -> Phenylpyruvate + H2O + CO2 | cytosol | 4.2.1.51, 4.2.1.91 | bng:EH206_03865 | -
ANS | L-Glutamine + Chorismate -> Anthranilate + Pyruvate + L-Glutamate + H+ | cytosol | 4.1.3.27 | buy:D8S85_05320 | -
ANPRT | Anthranilate + PRPP -> N-5-phosphoribosyl-anthranilate + PPi + H+ | cytosol | 2.4.2.18 | daa:AKL17_1428 | -
Chorismate Pyruvate-Lyase (Amino-Accepting; Anthranilate-Forming) | NH3 + Chorismate -> H2O + Pyruvate + H+ + Anthranilate | cytosol | 4.1.3.27 | buy:D8S85_05320 | -
L-Arogenate hydro-lyase (decarboxylating) | Pretyrosine + H+ -> L-Phenylalanine + H2O + CO2 | cytosol | 4.2.1.51, 4.2.1.91 | bng:EH206_03865 | -
(1S,2R)-1-C-(Indol-3-Yl)Glycerol 3-Phosphate D-Glyceraldehyde-3-Phosphate-Lyase | Indoleglycerol phosphate <-> indol + Glyceraldehyde3-phosphate | cytosol | 4.1.2.8, 4.2.1.20 | buy:D8S85_18475 | -
L-Serine hydro-lyase (adding indoleglycerol-phosphate) | L-Serine + indol -> L-Tryptophan + H2O | cytosol | 4.2.1.122, 4.2.1.20 | buy:D8S85_18475 | -
Shikimate 5-Dehydrogenase | Shikimate + NADP <-> 3-Dehydroshikimate + NADPH + H+ | cytosol | 1.1.1.25, 1.1.1.282 | cso:CLS_38340 | -
3-DEHYDROQUINATE-DEHYDRATASE-RXN | 5-Dehydroquinate <-> H2O + 3-Dehydroshikimate | cytosol | 4.2.1.10 | buy:D8S85_07360 | -
3-Dehydroquinate-Synthase-Rxn.D | DAHP -> Phosphate + 5-Dehydroquinate | cytosol | 4.2.3.4 | ald:GFH31_07070 | -